iSbBS512_1146 (pascalaldo/bigg_models_data): Methionine Metabolism
Organism: an organism or community that the file does not name
14 reactions and 13 genes.

reaction | equation | compartment | EC | gene rule | PMID
S-adenosylhomocysteine nucleosidase | S-Adenosyl-L-homocysteine + H2O -> Adenine + S-Ribosyl-L-homocysteine | cytosol | 3.2.2.9 | SbBS512_E0151 | -
S-ribosylhomocysteine cleavage enzyme | S-Ribosyl-L-homocysteine -> 4,5-dihydroxy-2,3-pentanedione + L-Homocysteine | cytosol | 4.4.1.21 | SbBS512_E3189 | -
4,5-dihydroxy-2,3-pentanedione cyclization (spontaneous) | 4,5-dihydroxy-2,3-pentanedione -> (2R,4S)-2-methyl-2,4-dihydroxydihydrofuran-3-one | cytosol | - | none (spontaneous) | -
(2R,4S)-2-methyl-2,3,3,4-tetrahydroxytetrahydrofuran synthesis (spontaneous) | H2O + (2R,4S)-2-methyl-2,4-dihydroxydihydrofuran-3-one -> (2R,4S)-2-methyl-2,3,3,4-tetrahydroxytetrahydrofuran | cytosol | - | none (spontaneous) | -
4 5 dihydroxy 2 3 pentanedione cyclization spontaneous | 4,5-dihydroxy-2,3-pentanedione -> 4-hydroxy-5-methyl-3-2H-furanone + H2O | cytosol | - | none (spontaneous) | -
methionine synthase | 5-Methyltetrahydrofolate + L-Homocysteine -> L-Methionine + H+ + 5,6,7,8-Tetrahydrofolate | cytosol | 2.1.1.13 | SbBS512_E4513 or SbBS512_E4295 | -
methionine adenosyltransferase | L-Methionine + ATP + H2O -> Phosphate + S-Adenosyl-L-methionine + Diphosphate | cytosol | 2.5.1.6 | SbBS512_E3374 | -
methionine oxidation (spontaneous) | Hydrogen peroxide + L-Methionine -> H2O + L-Methionine Sulfoxide | cytosol | - | none (spontaneous) | -
L-methionine-S-oxide reductase | Reduced thioredoxin + L-Methionine Sulfoxide -> L-Methionine + H2O + Oxidized thioredoxin | cytosol | 1.8.4.13, 1.8.4.14 | (SbBS512_E4863 and SbBS512_E2954) or (SbBS512_E4863 and SbBS512_E4140) | -
methionine oxidation 2 (spontaneous) | Hydrogen peroxide + L-Methionine -> L-methionine-R-sulfoxide + H2O | cytosol | - | none (spontaneous) | -
L-methionine-R-sulfoxide reductase | L-methionine-R-sulfoxide + Reduced thioredoxin -> L-Methionine + H2O + Oxidized thioredoxin | cytosol | 1.8.4.14 | (msrB and SbBS512_E2954) or (msrB and SbBS512_E4140) | -
homoserine O-succinyltransferase | L-Homoserine + Succinyl-CoA -> CoA + O-Succinyl-L-homoserine | cytosol | 2.3.1.46 | SbBS512_E4507 | -
O-succinylhomoserine lyase (L-cysteine) | L-Cysteine + O-Succinyl-L-homoserine -> L-Cystathionine + H+ + Succinate | cytosol | 2.5.1.48 | SbBS512_E4425 | -
cystathionine b-lyase | L-Cystathionine + H2O -> L-Homocysteine + Ammonium + Pyruvate | cytosol | 4.4.1.8 | SbBS512_E1810 or SbBS512_E3435 | -